Fatty Acid Degradation in an organism or community that the file does not name
Subsystem of PS_utrecht_gapfilled_RCH2-itaconate (NJPBioInfoProjects/bf768_final_project_psimiae_database), a genome-scale metabolic model of an organism or community that the file does not name. It holds 10 reactions and 40 genes.
The model file names no subsystems; reactions are grouped by the subsystem or pathway that their identifiers have in BiGG, VMH, KEGG or MetaCyc, so a group may be only a fragment of its pathway.

1. Acetyl-CoA:acetyl-CoA C-acetyltransferase, EC 2.3.1.9
   2 Acetyl-CoA → CoA + Acetoacetyl-CoA  (cytosol)
   Genes: (PS417_15175 and PS417_19210 and PS417_10515 and PS417_21220 and PS417_03145 and PS417_13855) or PS417_07580

2. (S)-3-Hydroxybutanoyl-CoA hydro-lyase, EC 4.2.1.17, 4.2.1.55, 4.2.1.-
   (S)-3-Hydroxybutyryl-CoA → H2O + Crotonyl-CoA  (cytosol)
   Genes: PS417_13845 and PS417_21195 and PS417_19590 and PS417_07030 and PS417_22625 and PS417_08535 and PS417_11445 and PS417_12870 and PS417_10680

3. Butanoyl-CoA:oxygen 2-oxidoreductase, EC 1.3.99.-, 1.3.99.3, 1.3.3.6, 1.3.99.2, 1.3.8.1
   Crotonyl-CoA + FADH2 → FAD + H+ + Butyryl-CoA  (cytosol)
   Genes: PS417_16810 and PS417_24590 and PS417_14930 and PS417_16815 and PS417_25975 and PS417_16045 and PS417_17925 and PS417_20795 and PS417_19585 and PS417_14510 and PS417_04135 and PS417_18905 and PS417_25960 and PS417_13840 and PS417_13850 and PS417_25965 and PS417_00580 and PS417_14420 and PS417_01080 and PS417_09185 and PS417_10685 and PS417_15190 and PS417_02170 and PS417_16990

4. Octanoyl-CoA:oxygen 2-oxidoreductase, EC 1.3.99.-, 1.3.3.6, 1.3.99.3, 1.3.99.13
   FAD + H+ + Octanoyl-CoA ⇌ FADH2 + (2E)-Octenoyl-CoA  (cytosol)
   Genes: PS417_16810 and PS417_24590 and PS417_14930 and PS417_16815 and PS417_25975 and PS417_16045 and PS417_17925 and PS417_19585 and PS417_20795 and PS417_14510 and PS417_04135 and PS417_18905 and PS417_25960 and PS417_13840 and PS417_13850 and PS417_25965 and PS417_00580 and PS417_14420 and PS417_01080 and PS417_09185 and PS417_10685 and PS417_15190 and PS417_02170 and PS417_16990

5. Lauroyl-CoA:(acceptor) 2,3-oxidoreductase, EC 1.3.99.-, 1.3.3.6, 1.3.99.3, 1.3.99.13
   FAD + H+ + Lauroyl-CoA ⇌ FADH2 + (2E)-Dodecenoyl-CoA  (cytosol)
   Genes: PS417_16810 and PS417_24590 and PS417_14930 and PS417_16815 and PS417_25975 and PS417_16045 and PS417_17925 and PS417_19585 and PS417_20795 and PS417_14510 and PS417_04135 and PS417_18905 and PS417_25960 and PS417_13840 and PS417_13850 and PS417_15190 and PS417_25965 and PS417_00580 and PS417_14420 and PS417_01080 and PS417_09185 and PS417_10685 and PS417_02170 and PS417_16990

6. Decanoyl-CoA:(acceptor) 2,3-oxidoreductase, EC 1.3.99.-, 1.3.3.6, 1.3.99.3, 1.3.99.13
   FAD + H+ + Decanoyl-CoA ⇌ FADH2 + (2E)-Decenoyl-CoA  (cytosol)
   Genes: PS417_16810 and PS417_24590 and PS417_14930 and PS417_16815 and PS417_25975 and PS417_16045 and PS417_17925 and PS417_19585 and PS417_20795 and PS417_14510 and PS417_04135 and PS417_18905 and PS417_25960 and PS417_13840 and PS417_13850 and PS417_25965 and PS417_00580 and PS417_14420 and PS417_01080 and PS417_09185 and PS417_10685 and PS417_15190 and PS417_02170 and PS417_16990

7. Glutaryl-CoA:(acceptor) 2,3-oxidoreductase (decarboxylating), EC 1.3.99.7
   FAD + H+ + Glutaryl-CoA → CO2 + Crotonyl-CoA + FADH2  (cytosol)
   Genes: PS417_16810 and PS417_24590 and PS417_14930 and PS417_16815 and PS417_25975 and PS417_16045 and PS417_17925 and PS417_19585 and PS417_20795 and PS417_14510 and PS417_04135 and PS417_18905 and PS417_25960 and PS417_13840 and PS417_13850 and PS417_15190 and PS417_25965 and PS417_00580 and PS417_14420 and PS417_01080 and PS417_09185 and PS417_10685 and PS417_02170 and PS417_16990

8. Tetradecanoyl-CoA:(acceptor) 2,3-oxidoreductase, EC 1.3.99.-, 1.3.3.6, 1.3.99.3, 1.3.99.13
   FAD + H+ + Myristoyl-CoA ⇌ FADH2 + (2E)-Tetradecenoyl-CoA  (cytosol)
   Genes: PS417_16810 and PS417_24590 and PS417_14930 and PS417_16815 and PS417_25975 and PS417_16045 and PS417_17925 and PS417_20795 and PS417_19585 and PS417_14510 and PS417_04135 and PS417_18905 and PS417_25960 and PS417_13840 and PS417_13850 and PS417_15190 and PS417_25965 and PS417_00580 and PS417_14420 and PS417_01080 and PS417_09185 and PS417_10685 and PS417_02170 and PS417_16990

9. Palmitoyl-CoA:oxygen 2-oxidoreductase, EC 1.3.99.-, 1.3.99.3, 1.3.99.13, 1.3.3.6, 1.3.8.9
   FAD + H+ + Palmitoyl-CoA ⇌ FADH2 + (2E)-Hexadecenoyl-CoA  (cytosol)
   Genes: PS417_16810 and PS417_24590 and PS417_14930 and PS417_16815 and PS417_25975 and PS417_16045 and PS417_17925 and PS417_20795 and PS417_19585 and PS417_14510 and PS417_04135 and PS417_18905 and PS417_25960 and PS417_13840 and PS417_13850 and PS417_25965 and PS417_00580 and PS417_14420 and PS417_01080 and PS417_09185 and PS417_10685 and PS417_15190 and PS417_02170 and PS417_16990

10. Hexanoyl-CoA:(acceptor) 2,3-oxidoreductase, EC 1.3.99.-, 1.3.99.3, 1.3.99.13, 1.3.3.6, 1.3.8.1
   FAD + H+ + Hexanoyl-CoA ⇌ FADH2 + (2E)-Hexenoyl-CoA  (cytosol)
   Genes: PS417_16810 and PS417_24590 and PS417_14930 and PS417_16815 and PS417_25975 and PS417_16045 and PS417_17925 and PS417_19585 and PS417_20795 and PS417_14510 and PS417_04135 and PS417_18905 and PS417_25960 and PS417_13840 and PS417_13850 and PS417_25965 and PS417_00580 and PS417_14420 and PS417_01080 and PS417_09185 and PS417_10685 and PS417_15190 and PS417_02170 and PS417_16990